One subsystem of AGORA2 Mycobacterium abscessus 9808, a genome-scale metabolic model of Mycobacterium abscessus 9808, version 2.01: 3 reactions and 10 genes.
Reactions are grouped by the subsystem they have in other AGORA2 strains.

reaction | equation | compartment | EC | gene rule | PMID
Superoxide Dismutase | 2 proton + 2 superoxide -> Hydrogen peroxide + O2 | cytoplasm | 1.15.1.1 | D498_RS0122245 or D498_RS0101035 | -
hydrogen peroxide reductase (thioredoxin) | Hydrogen peroxide + Reduced thioredoxin -> 2 Water + Oxidized thioredoxin | cytoplasm | 1.11.1.7 | D498_RS0108180 or D498_RS0118215 | -
Hydrogen-Peroxide:Hydrogen-Peroxide Oxidoreductase Ec:1.11.1.6 | 2 Hydrogen peroxide -> 2 Water + O2 | cytoplasm | 1.11.1.6 | D498_RS0121635 or D498_RS0121645 or D498_RS0106200 or D498_RS0116920 or D498_RS0113635 or D498_RS0117225 | -

Genes: D498_RS0122245, D498_RS0101035, D498_RS0108180, D498_RS0118215, D498_RS0121635, D498_RS0121645, D498_RS0106200, D498_RS0116920, D498_RS0113635, D498_RS0117225

Subsystem: ROS detoxification